Model Exported from COBRA Toolbox (hongzhonglu/yeast_GEM_multi_omics_analysis): Complex alcohol metabolism
Organism: Saccharomyces cerevisiae S288C
19 reactions and 15 genes.

reaction | equation | compartment | EC | gene rule | PMID
3-methyl-2-oxobutanoate decarboxylase | 3-methyl-2-oxobutanoate + H+ → CO2 + isobutyraldehyde | cytoplasm | - | PDC6 [YGR087C] or PDC1 [YLR044C] or PDC5 [YLR134W] | -
aldehyde dehydrogenase (isobutyl alcohol, NAD) | H+ + isobutyraldehyde + NADH → isobutanol + NAD | cytoplasm | - | ADH5 [YBR145W] or SFA1 [YDL168W] or ADH1 [YOL086C] | -
alcohol acetyltransferase (isobutyl alcohol) | acetyl-CoA + isobutanol → CoA + isobutyl acetate | cytoplasm | - | ATF2 [YGR177C] or ATF1 [YOR377W] | -
isobutyl acetate-hydrolyzing esterase | H2O + isobutyl acetate → acetate + H+ + isobutanol | cytoplasm | - | IAH1 [YOR126C] | -
aldehyde dehydrogenase (isobutyl alcohol, NADP) | H+ + isobutyraldehyde + NADPH → isobutanol + NADP(+) | cytoplasm | - | ADH7 [YCR105W] or ADH6 [YMR318C] | -
3-methyl-2-oxopentanoate decarboxylase | (S)-3-methyl-2-oxopentanoate + H+ → 2-methylbutanal + CO2 | cytoplasm | - | THI3 [YDL080C] or PDC6 [YGR087C] or PDC1 [YLR044C] or PDC5 [YLR134W] | -
aldehyde dehydrogenase (2-methylbutanol, NAD) | 2-methylbutanal + H+ + NADH → 2-methylbutanol + NAD | cytoplasm | - | ADH5 [YBR145W] or SFA1 [YDL168W] or ADH1 [YOL086C] | -
alcohol acetyltransferase (2-methylbutanol) | 2-methylbutanol + acetyl-CoA → 2-methylbutyl acetate + CoA | cytoplasm | - | ATF2 [YGR177C] or ATF1 [YOR377W] | -
aldehyde dehydrogenase (2-methylbutanol, NADP) | 2-methylbutanal + H+ + NADPH → 2-methylbutanol + NADP(+) | cytoplasm | - | ADH7 [YCR105W] or YPR1 [YDR368W] or ADH6 [YMR318C] | -
alcohol acetyltransferase (phenylethanol alcohol) | 2-phenylethanol + acetyl-CoA → CoA + phenethyl acetate | cytoplasm | - | ATF2 [YGR177C] or ATF1 [YOR377W] | -
aldehyde dehydrogenase (2-methylbutanol, NAD) | 2-methylbutanal + H+ + NADH → 2-methylbutanol + NAD | cytoplasm | - | ADH4 [YGL256W] or ADH3 [YMR083W] | -
aldehyde dehydrogenase (isoamyl alcohol, NAD) | 3-methylbutanal + H+ + NADH → isoamylol + NAD | cytoplasm | - | ADH5 [YBR145W] or SFA1 [YDL168W] or ADH1 [YOL086C] | -
alcohol acetyltransferase (isoamyl alcohol) | acetyl-CoA + isoamylol → CoA + isoamyl acetate | cytoplasm | - | ATF2 [YGR177C] or ATF1 [YOR377W] | -
isoamyl acetate-hydrolyzing esterase | H2O + isoamyl acetate → acetate + H+ + isoamylol | cytoplasm | - | IAH1 [YOR126C] | -
aldehyde dehydrogenase (isoamyl alcohol, NAD) | 3-methylbutanal + H+ + NADH → isoamylol + NAD | cytoplasm | - | ADH4 [YGL256W] or ADH3 [YMR083W] | -
aldehyde dehydrogenase (isoamyl alcohol, NADP) | 3-methylbutanal + H+ + NADPH → isoamylol + NADP(+) | cytoplasm | - | ADH7 [YCR105W] or ADH6 [YMR318C] | -
aldehyde dehydrogenase (isobutyl alcohol, NAD) | H+ + isobutyraldehyde + NADH → isobutanol + NAD | cytoplasm | - | ADH4 [YGL256W] or ADH3 [YMR083W] | -
alcohol acetyltransferase (ethanol) | acetyl-CoA + ethanol → CoA + ethyl acetate | cytoplasm | - | ATF2 [YGR177C] or ATF1 [YOR377W] | -
ethyl acetate-hydrolyzing esterase | ethyl acetate + H2O → acetate + ethanol + H+ | cytoplasm | - | IAH1 [YOR126C] | -